One subsystem of P1_B7 (Mvgnu/glyclact), a genome-scale metabolic model of an organism or community that the file does not name: 100 reactions and 115 genes.
The model file names no subsystems; reactions are grouped by the subsystem or pathway that their identifiers have in BiGG, VMH, KEGG or MetaCyc, so a group may be only a fragment of its pathway.

1. Silver transport out via proton antiport
   Silver [cytosol] + H+ [extracellular space] -> Silver [extracellular space] + H+ [cytosol]
   Genes: (OAECIDCC_03548 and OAECIDCC_03549 and OAECIDCC_03551) or (OAECIDCC_03548 and OAECIDCC_03550 and OAECIDCC_03551) or (OAECIDCC_03548 and OAECIDCC_03549 and OAECIDCC_03550 and OAECIDCC_03551)

2. Arsenate reductase, EC 1.20.4.1
   Arsenate + 2 Reduced glutathione + 2 H+ -> Arsenite + Oxidized glutathione + H2O  (cytosol)
   Genes: OAECIDCC_00136 or OAECIDCC_02332

3. Calcium (Ca+2) transport out via proton antiport (periplasm)
   Calcium [cytosol] + H+ [periplasm] -> Calcium [periplasm] + H+ [cytosol]
   Genes: OAECIDCC_00417

4. Calcium / sodium antiporter (1:1)
   Calcium [cytosol] + Sodium [periplasm] <-> Calcium [periplasm] + Sodium [cytosol]
   Genes: OAECIDCC_04342

5. Cuprous Oxidase (Cu+1), EC 1.16.3
   4 Cu+ + 4 H+ + O2 -> 4 Copper + 2 H2O  (periplasm)
   Genes: OAECIDCC_01472

6. Copper transport in via permease (no H+)
   Copper [periplasm] -> Copper [cytosol]
   Genes: OAECIDCC_02657

7. Copper (Cu+2) ABC transporter (periplasm), EC 3.6.3.4
   ATP [cytosol] + Copper [cytosol] + H2O [cytosol] -> ADP [cytosol] + Copper [periplasm] + H+ [cytosol] + Phosphate [cytosol]
   Genes: OAECIDCC_00141 or OAECIDCC_00547

8. Cyanide sulfurtransferase (periplasmic), EC 2.8.1.1
   Hydrogen cyanide + Thiosulfate -> H+ + Sulfite + Thiocyanate  (periplasm)
   Genes: OAECIDCC_01236 or OAECIDCC_01720

9. 23dhbsz3  Fe III import
   2-3-dihydroxybenzoylserine trimer-Fe-III [extracellular space] + H+ [periplasm] -> 2-3-dihydroxybenzoylserine trimer-Fe-III [periplasm] + H+ [cytosol]
   Genes: (OAECIDCC_01657 and OAECIDCC_02682 and OAECIDCC_02683) or (OAECIDCC_01011 and OAECIDCC_01657 and OAECIDCC_02682 and OAECIDCC_02683) or (OAECIDCC_01657 and OAECIDCC_02682 and OAECIDCC_02683 and OAECIDCC_04305)

10. 23dhbsz3 Fe III transport via ABC system periplasm
   ATP [cytosol] + 2-3-dihydroxybenzoylserine trimer-Fe-III [periplasm] + H2O [cytosol] -> ADP [cytosol] + 2-3-dihydroxybenzoylserine trimer-Fe-III [cytosol] + H+ [cytosol] + Phosphate [cytosol]
   Genes: OAECIDCC_04296 and OAECIDCC_04298 and OAECIDCC_04299 and OAECIDCC_04300

11. Fe(III)-(2,3-dihydroxybenzoylserine)3 reductase via NADPH
   2 2-3-dihydroxybenzoylserine trimer-Fe-III + Nicotinamide adenine dinucleotide phosphate - reduced -> 2 2-3-dihydroxybenzoylserine trimer + 2 Fe2+ + 3 H+ + Nicotinamide adenine dinucleotide phosphate  (cytosol)
   Genes: OAECIDCC_02604

12. 23DHBS polymer hydrolase
   2-3-dihydroxybenzoylserine trimer + H2O -> 2-3-dihydroxybenzoylserine dimer + 2,3-dihydroxybenzoylserine + H+  (cytosol)
   Genes: OAECIDCC_04304

13. 23DHBS polymer hydrolase
   2-3-dihydroxybenzoylserine dimer + H2O -> 2 2,3-dihydroxybenzoylserine + H+  (cytosol)
   Genes: OAECIDCC_04304

14. Iron (Fe+2) transport out via proton antiport (periplasm)
   Fe2+ [cytosol] + H+ [periplasm] -> Fe2+ [periplasm] + H+ [cytosol]
   Genes: OAECIDCC_03278

15. Iron (II) transport via ABC system (periplasm)
   ATP [cytosol] + Fe2+ [periplasm] + H2O [cytosol] -> ADP [cytosol] + Fe2+ [cytosol] + H+ [cytosol] + Phosphate [cytosol]
   Genes: OAECIDCC_00483 or OAECIDCC_02316 or (OAECIDCC_02833 and OAECIDCC_02834 and OAECIDCC_02835 and OAECIDCC_02836)

16. Ferroxidase, EC 1.16.3.1
   4 Fe2+ + 4 H+ + O2 -> 4 Iron (Fe3+) + 2 H2O  (cytosol)
   Genes: OAECIDCC_01955

17. Iron (II) transport in via proton symport (periplasm)
   Fe2+ [periplasm] + H+ [periplasm] -> Fe2+ [cytosol] + H+ [cytosol]
   Genes: OAECIDCC_00799

18. Iron (+2) transport in via permease (no H+)
   Fe2+ [periplasm] -> Fe2+ [cytosol]
   Genes: OAECIDCC_02657

19. Ferroxidase, EC 1.16.3.1
   4 Fe2+ + 4 H+ + O2 -> 4 Iron (Fe3+) + 2 H2O  (periplasm)
   Genes: OAECIDCC_01472 or OAECIDCC_04612

20. Iron (III) transport via ABC system (periplasm to cytoplasm), EC 3.6.3.30
   ATP [cytosol] + Iron (Fe3+) [periplasm] + H2O [cytosol] -> ADP [cytosol] + Iron (Fe3+) [cytosol] + H+ [cytosol] + Phosphate [cytosol]
   Genes: OAECIDCC_00072 or (OAECIDCC_00072 and OAECIDCC_00073 and OAECIDCC_00074)

21. Fe3dhbzs3 Fe III reduction and offloading
   Flavin adenine dinucleotide reduced + 2 2-3-dihydroxybenzoylserine trimer-Fe-III -> 2 2-3-dihydroxybenzoylserine trimer + Flavin adenine dinucleotide oxidized + 2 Fe2+ + 4 H+  (cytosol)
   Genes: OAECIDCC_04304

22. Fe3dhbzs3 Fe III reduction and offloading
   2 2-3-dihydroxybenzoylserine trimer-Fe-III + Reduced FMN -> 2 2-3-dihydroxybenzoylserine trimer + 2 Fe2+ + FMN C17H19N4O9P + 4 H+  (cytosol)
   Genes: OAECIDCC_04304

23. Fe3dhbzs3 Fe III reduction and offloading
   2 2-3-dihydroxybenzoylserine trimer-Fe-III + Reduced riboflavin -> 2 2-3-dihydroxybenzoylserine trimer + 2 Fe2+ + 4 H+ + Riboflavin C17H20N4O6  (cytosol)
   Genes: OAECIDCC_04304

24. FMNH2-dependent monooxygenase, EC 1.14.14.5
   Reduced FMN + Isethionic acid + O2 -> FMN C17H19N4O9P + Glycolaldehyde + H2O + H+ + Sulfite  (cytosol)
   Genes: OAECIDCC_01827 or OAECIDCC_02901

25. FMNH2-dependent monooxygenase (methanesulfonate), EC 1.14.14.34, 1.14.14.5
   Reduced FMN + Methanesulfonate + O2 -> Formaldehyde + FMN C17H19N4O9P + H2O + H+ + Sulfite  (cytosol)
   Genes: OAECIDCC_02901

26. FMNH2-dependent monooxygenase (ethanesulfonate)
   Ethanesulfonate + Reduced FMN + O2 -> Acetaldehyde + FMN C17H19N4O9P + H2O + H+ + Sulfite  (cytosol)
   Genes: OAECIDCC_02901

27. FMNH2-dependent monooxygenase (butanesulfonate), EC 1.14.14.5
   Butanesulfonate + Reduced FMN + O2 -> Butanal + FMN C17H19N4O9P + H2O + H+ + Sulfite  (cytosol)
   Genes: OAECIDCC_02901

28. FMNH2-dependent monooxygenase (sulfoacetate)
   Reduced FMN + O2 + Sulfoacetate -> FMN C17H19N4O9P + Glyoxylate + H2O + H+ + Sulfite  (cytosol)
   Genes: OAECIDCC_02901

29. Ferric-dicitrate reductase via nadph
   2 Fe(III)dicitrate + Nicotinamide adenine dinucleotide phosphate - reduced -> 4 Citrate + 2 Fe2+ + H+ + Nicotinamide adenine dinucleotide phosphate  (cytosol)
   Genes: OAECIDCC_02604

30. Iron transport from ferric-dicitrate via ABC system (periplasm)
   ATP [cytosol] + Fe(III)dicitrate [periplasm] + H2O [cytosol] -> ADP [cytosol] + 2 Citrate [cytosol] + Iron (Fe3+) [cytosol] + H+ [cytosol] + Phosphate [cytosol]
   Genes: OAECIDCC_02948 and OAECIDCC_02949 and OAECIDCC_02950

31. Ferric 2,3-dihydroxybenzoylserine transport via ABC system (periplasm)
   ATP [cytosol] + Ferric 2,3-dihydroxybenzoylserine [periplasm] + H2O [cytosol] -> ADP [cytosol] + Ferric 2,3-dihydroxybenzoylserine [cytosol] + H+ [cytosol] + Phosphate [cytosol]
   Genes: OAECIDCC_04296 and OAECIDCC_04298 and OAECIDCC_04299 and OAECIDCC_04300

32. Release of Fe(III) from ferric 2,3-dihydroxybenzoylserine
   Ferric 2,3-dihydroxybenzoylserine -> 2,3-dihydroxybenzoylserine + Iron (Fe3+)  (cytosol)

33. Fe-enterobactin transport via ABC system (periplasm), EC 3.6.3.34
   ATP [cytosol] + Fe-enterobactin [periplasm] + H2O [cytosol] -> ADP [cytosol] + Fe-enterobactin [cytosol] + H+ [cytosol] + Phosphate [cytosol]
   Genes: OAECIDCC_04296 and OAECIDCC_04298 and OAECIDCC_04299 and OAECIDCC_04300

34. Enterochelin Esterase (Fe containing)
   Fe-enterobactin + 3 H2O -> 3 2,3-dihydroxybenzoylserine + Iron (Fe3+) + 2 H+  (cytosol)
   Genes: OAECIDCC_04304

35. Enterochelin Esterase (Fe containing)
   Fe-enterobactin + H2O + H+ -> 2-3-dihydroxybenzoylserine trimer-Fe-III  (cytosol)
   Genes: OAECIDCC_04304

36. Fe-enterobactin reduction (Fe(III)-unloading)
   Flavin adenine dinucleotide reduced + 2 Fe-enterobactin -> 2 Enterochelin + Flavin adenine dinucleotide oxidized + 2 Fe2+ + 2 H+  (cytosol)
   Genes: OAECIDCC_04304

37. Enterochelin Esterase, EC 3.1.1
   Enterochelin + 3 H2O -> 3 2,3-dihydroxybenzoylserine + 2 H+  (cytosol)
   Genes: OAECIDCC_04304

38. Enterobactin hydrolase
   Enterochelin + H2O -> 2-3-dihydroxybenzoylserine trimer  (cytosol)
   Genes: OAECIDCC_04304

39. Fe-enterobactin reduction (Fe(III)-unloading)
   2 Fe-enterobactin + Reduced FMN -> 2 Enterochelin + 2 Fe2+ + FMN C17H19N4O9P + 2 H+  (cytosol)
   Genes: OAECIDCC_04304

40. Fe-enterobactin reduction (Fe(III)-unloading)
   2 Fe-enterobactin + Reduced riboflavin -> 2 Enterochelin + 2 Fe2+ + 2 H+ + Riboflavin C17H20N4O6  (cytosol)
   Genes: OAECIDCC_04304

41. Fe-enterobactin reduction via nadph
   2 Fe-enterobactin + Nicotinamide adenine dinucleotide phosphate - reduced -> 2 Enterochelin + 2 Fe2+ + H+ + Nicotinamide adenine dinucleotide phosphate  (cytosol)
   Genes: OAECIDCC_02604

42. Enterochelin transport (secretion periplasm)
   Enterochelin [periplasm] + H+ [periplasm] -> Enterochelin [extracellular space] + H+ [cytosol]
   Genes: OAECIDCC_02661

43. Ferroxamine transport via ABC system (periplasm)
   ATP [cytosol] + Generic ferrioxamine-Fe-III [periplasm] + H2O [cytosol] -> ADP [cytosol] + Generic ferrioxamine-Fe-III [cytosol] + H+ [cytosol] + Phosphate [cytosol]
   Genes: (OAECIDCC_01449 and OAECIDCC_01451) or (OAECIDCC_01449 and OAECIDCC_01450 and OAECIDCC_01451) or (OAECIDCC_02948 and OAECIDCC_02949 and OAECIDCC_02950)

44. Ferroxamine reductase
   Flavin adenine dinucleotide reduced + 2 Generic ferrioxamine-Fe-III -> Flavin adenine dinucleotide oxidized + 2 Fe2+ + 2 Ferroxamine minus Fe(3) + 2 H+  (cytosol)
   Genes: OAECIDCC_03987 or OAECIDCC_04089

45. Ferroxamine (minus Fe3) secretion (to periplasm)
   Ferroxamine minus Fe(3) [cytosol] + H+ [periplasm] -> Ferroxamine minus Fe(3) [periplasm] + H+ [cytosol]

46. Ferroxamine (minus Fe3) secretion (to extracellular)
   Ferroxamine minus Fe(3) [periplasm] + H+ [periplasm] -> Ferroxamine minus Fe(3) [extracellular space] + H+ [cytosol]

47. Ferroxamine reductase
   2 Generic ferrioxamine-Fe-III + Reduced FMN -> 2 Fe2+ + 2 Ferroxamine minus Fe(3) + FMN C17H19N4O9P + 2 H+  (cytosol)
   Genes: OAECIDCC_03987 or OAECIDCC_04089

48. Ferroxamine reductase
   2 Generic ferrioxamine-Fe-III + Reduced riboflavin -> 2 Fe2+ + 2 Ferroxamine minus Fe(3) + 2 H+ + Riboflavin C17H20N4O6  (cytosol)
   Genes: OAECIDCC_03987 or OAECIDCC_04089

49. Mercury (Hg+2) ABC transporter (periplasm)
   ATP [cytosol] + H2O [cytosol] + Mercury charged 2 [cytosol] -> ADP [cytosol] + H+ [cytosol] + Mercury charged 2 [periplasm] + Phosphate [cytosol]
   Genes: OAECIDCC_00547

50. Mercury (Hg+2) transport out via proton antiport (periplasm)
   H+ [periplasm] + Mercury charged 2 [cytosol] -> H+ [cytosol] + Mercury charged 2 [periplasm]
   Genes: OAECIDCC_03278

51. Magnesium (+2) transport in via diffusion
   Magnesium [periplasm] -> Magnesium [cytosol]
   Genes: OAECIDCC_00950 or OAECIDCC_04114

52. Magnesium (Mg+2) ABC transporter (ubtake, periplasm), EC 3.6.3.2
   ATP [cytosol] + H2O [cytosol] + Magnesium [periplasm] -> ADP [cytosol] + H+ [cytosol] + Magnesium [cytosol] + Phosphate [cytosol]
   Genes: OAECIDCC_00561 or OAECIDCC_03921

53. Molybdate transport via ABC system (periplasm), EC 3.6.3.29
   ATP [cytosol] + H2O [cytosol] + Molybdate [periplasm] -> ADP [cytosol] + H+ [cytosol] + Molybdate [cytosol] + Phosphate [cytosol]
   Genes: OAECIDCC_02114 or (OAECIDCC_02022 and OAECIDCC_02023) or (OAECIDCC_02114 and OAECIDCC_02115) or (OAECIDCC_02021 and OAECIDCC_02022 and OAECIDCC_02023) or (OAECIDCC_02385 and OAECIDCC_02386 and OAECIDCC_02387 and OAECIDCC_02388) or (OAECIDCC_02386 and OAECIDCC_02387 and OAECIDCC_02388 and OAECIDCC_03280)

54. Nitrious oxide transport (diffusion)
   Nitrous oxide [periplasm] <-> Nitrous oxide [cytosol]
   Genes: none (spontaneous)

55. Sodium proton antiporter (H:NA is 1.5) (periplasm)
   3 H+ [periplasm] + 2 Sodium [cytosol] -> 3 H+ [cytosol] + 2 Sodium [periplasm]
   Genes: OAECIDCC_00301

56. Sodium proton antiporter (H:NA is 2) (periplasm)
   2 H+ [periplasm] + Sodium [cytosol] -> 2 H+ [cytosol] + Sodium [periplasm]
   Genes: OAECIDCC_01591

57. Sodium transport out via proton antiport (cytoplasm to periplasm)
   H+ [periplasm] + Sodium [cytosol] -> H+ [cytosol] + Sodium [periplasm]
   Genes: OAECIDCC_00417 or OAECIDCC_01926 or OAECIDCC_03616

58. Ammonia reversible transport (periplasm)
   Ammonium [periplasm] <-> Ammonium [cytosol]
   Genes: OAECIDCC_02213 (can also be spontaneous)

59. NO transport (diffusion)
   Nitric oxide [periplasm] <-> Nitric oxide [cytosol]
   Genes: none (spontaneous)

60. O2 transport via diffusion (periplasm)
   O2 [periplasm] <-> O2 [cytosol]
   Genes: none (spontaneous)

61. Phosphate reversible transport via symport (periplasm)
   H+ [periplasm] + Phosphate [periplasm] -> H+ [cytosol] + Phosphate [cytosol]
   Genes: OAECIDCC_00563

62. Phosphate export via facillated diffusion (periplasm)
   Phosphate [cytosol] -> Phosphate [periplasm]
   Genes: OAECIDCC_03341

63. Phosphate transport via ABC system (uptake, periplasm), EC 3.6.3.27
   ATP [cytosol] + H2O [cytosol] + Phosphate [periplasm] -> ADP [cytosol] + H+ [cytosol] + 2 Phosphate [cytosol]
   Genes: (OAECIDCC_04545 and OAECIDCC_04547 and OAECIDCC_04548) or (OAECIDCC_04545 and OAECIDCC_04546 and OAECIDCC_04547 and OAECIDCC_04548)

64. Salmochelin S4 Fe III transport via ABC system periplasm
   ATP [cytosol] + H2O [cytosol] + Salmochelin-S4-Fe-III [periplasm] -> ADP [cytosol] + H+ [cytosol] + Phosphate [cytosol] + Salmochelin-S4-Fe-III [cytosol]
   Genes: OAECIDCC_04296 and OAECIDCC_04298 and OAECIDCC_04299 and OAECIDCC_04300

65. Salmochelin S4 Fe III reduction Fe III unloading
   Flavin adenine dinucleotide reduced + 2 Salmochelin-S4-Fe-III -> Flavin adenine dinucleotide oxidized + 2 Fe2+ + 4 H+ + 2 Salmochelin-S4  (cytosol)

66. Salmochelin S4 transport secretion periplasm
   H+ [periplasm] + Salmochelin-S4 [periplasm] -> H+ [cytosol] + Salmochelin-S4 [extracellular space]

67. Selenite transport via diffusion, cytosol
   Selenite [extracellular space] <-> Selenite [cytosol]

68. Selenatenate transport via ABC system (periplasm)
   ATP [cytosol] + H2O [cytosol] + Selenate [periplasm] -> ADP [cytosol] + H+ [cytosol] + Phosphate [cytosol] + Selenate [cytosol]
   Genes: OAECIDCC_02114 or (OAECIDCC_02385 and OAECIDCC_02386 and OAECIDCC_02387 and OAECIDCC_02388) or (OAECIDCC_02386 and OAECIDCC_02387 and OAECIDCC_02388 and OAECIDCC_03280)

69. Selenate reductase
   Menaquinol 8 + Selenate -> H2O + Menaquinone 8 + Selenite  (cytosol)
   Genes: (OAECIDCC_03104 and OAECIDCC_03106) or (OAECIDCC_03106 and OAECIDCC_04648) or (OAECIDCC_03104 and OAECIDCC_03106 and OAECIDCC_04648)

70. Selenate transport via proton symport (periplasm)
   2 H+ [periplasm] + Selenate [periplasm] -> 2 H+ [cytosol] + Selenate [cytosol]
   Genes: OAECIDCC_02385 and OAECIDCC_02386 and OAECIDCC_02387 and OAECIDCC_02388

71. Selenite ABC transporter (periplasm)
   ATP [cytosol] + H2O [cytosol] + Selenite [periplasm] -> ADP [cytosol] + H+ [cytosol] + Phosphate [cytosol] + Selenite [cytosol]
   Genes: (OAECIDCC_02385 and OAECIDCC_02386 and OAECIDCC_02387 and OAECIDCC_02388) or (OAECIDCC_02386 and OAECIDCC_02387 and OAECIDCC_02388 and OAECIDCC_03280)

72. Selenite transport via proton symport (periplasm)
   H+ [periplasm] + Selenite [periplasm] -> H+ [cytosol] + Selenite [cytosol]
   Genes: OAECIDCC_02385 and OAECIDCC_02386 and OAECIDCC_02387 and OAECIDCC_02388

73. Sulfate transport in via proton symport (periplasm to cytoplasm)
   H+ [periplasm] + Sulfate [periplasm] -> H+ [cytosol] + Sulfate [cytosol]
   Genes: OAECIDCC_00407 or OAECIDCC_04697

74. Sulfate transport via ABC system (periplasm), EC 3.6.3.25
   ATP [cytosol] + H2O [cytosol] + Sulfate [periplasm] -> ADP [cytosol] + H+ [cytosol] + Phosphate [cytosol] + Sulfate [cytosol]
   Genes: OAECIDCC_02114 or (OAECIDCC_02022 and OAECIDCC_02023) or (OAECIDCC_02114 and OAECIDCC_02115) or (OAECIDCC_02021 and OAECIDCC_02022 and OAECIDCC_02023) or (OAECIDCC_02385 and OAECIDCC_02386 and OAECIDCC_02387 and OAECIDCC_02388) or (OAECIDCC_02386 and OAECIDCC_02387 and OAECIDCC_02388 and OAECIDCC_03280)

75. Thiosulfate transport via ABC system (periplasm), EC 3.6.3.25
   ATP [cytosol] + H2O [cytosol] + Thiosulfate [periplasm] -> ADP [cytosol] + H+ [cytosol] + Phosphate [cytosol] + Thiosulfate [cytosol]
   Genes: OAECIDCC_02114 or (OAECIDCC_02114 and OAECIDCC_02115) or (OAECIDCC_02385 and OAECIDCC_02386 and OAECIDCC_02387 and OAECIDCC_02388) or (OAECIDCC_02386 and OAECIDCC_02387 and OAECIDCC_02388 and OAECIDCC_03280)

76. Cadmium (Cd+2) ABC transporter (periplasm), EC 3.6.3.3, 3.6.3.46
   ATP [cytosol] + Cadmium [cytosol] + H2O [cytosol] -> ADP [cytosol] + Cadmium [periplasm] + H+ [cytosol] + Phosphate [cytosol]
   Genes: OAECIDCC_00547

77. Cadmium (+2) transport in via permease (no H+)
   Cadmium [periplasm] -> Cadmium [cytosol]
   Genes: OAECIDCC_02657

78. Cadmium (Cd+2) transport out via proton antiport (periplasm)
   Cadmium [cytosol] + H+ [periplasm] -> Cadmium [periplasm] + H+ [cytosol]
   Genes: OAECIDCC_02038 or OAECIDCC_03278

79. Chloride transport out via proton antiport (2:1) (periplasm)
   2 Chloride [cytosol] + H+ [periplasm] -> 2 Chloride [periplasm] + H+ [cytosol]
   Genes: OAECIDCC_00807 or OAECIDCC_01447 or OAECIDCC_03108

80. Chloride ion transport in via diffusion (periplasm)
   Chloride [periplasm] -> Chloride [cytosol]
   Genes: OAECIDCC_00807

81. Cobalt (Co+2) ABC transporter (periplasm)
   ATP [cytosol] + Co2+ [cytosol] + H2O [cytosol] -> ADP [cytosol] + Co2+ [periplasm] + H+ [cytosol] + Phosphate [cytosol]
   Genes: OAECIDCC_00547

82. Cobalt transport in via permease (no H+)
   Co2+ [periplasm] -> Co2+ [cytosol]
   Genes: OAECIDCC_02657 or OAECIDCC_04114

83. Cobalt (Co+2) transport out via proton antiport (periplasm)
   Co2+ [cytosol] + H+ [periplasm] -> Co2+ [periplasm] + H+ [cytosol]
   Genes: OAECIDCC_02038 or OAECIDCC_03278

84. Cobalt II transport via ABC system periplasm I
   ATP [cytosol] + Co2+ [periplasm] + H2O [cytosol] -> ADP [cytosol] + Co2+ [cytosol] + H+ [cytosol] + Phosphate [cytosol]
   Genes: OAECIDCC_00063 and OAECIDCC_00064 and OAECIDCC_00065 and OAECIDCC_00066

85. Potassium ABC transporter (periplasm), EC 3.6.3.10, 3.6.3.12
   ATP [cytosol] + H2O [cytosol] + Potassium [periplasm] -> ADP [cytosol] + H+ [cytosol] + Potassium [cytosol] + Phosphate [cytosol]
   Genes: OAECIDCC_03856 or OAECIDCC_03858 or (OAECIDCC_03855 and OAECIDCC_03856) or (OAECIDCC_03855 and OAECIDCC_03856 and OAECIDCC_03857)

86. Potassium transport out via proton antiport (periplasm)
   H+ [periplasm] + Potassium [cytosol] -> H+ [cytosol] + Potassium [periplasm]
   Genes: OAECIDCC_00306 or OAECIDCC_00417 or OAECIDCC_00438 or OAECIDCC_01556 or OAECIDCC_01926 or OAECIDCC_03481

87. Potassium transport in via proton symport (periplasm)
   H+ [periplasm] + Potassium [periplasm] -> H+ [cytosol] + Potassium [cytosol]
   Genes: OAECIDCC_04082 or OAECIDCC_04506 or (OAECIDCC_01697 and OAECIDCC_04679) or (OAECIDCC_01697 and OAECIDCC_02675 and OAECIDCC_04679) or (OAECIDCC_01697 and OAECIDCC_04082 and OAECIDCC_04679)

88. Manganese (Mn+2) transport out via proton antiport (periplasm)
   H+ [periplasm] + Manganese [cytosol] -> H+ [cytosol] + Manganese [periplasm]
   Genes: OAECIDCC_02038 or OAECIDCC_03278

89. Manganese transport in via permease (no H+)
   Manganese [periplasm] -> Manganese [cytosol]
   Genes: OAECIDCC_02657

90. Manganese Mn2 transport via ABC system periplasm, EC 3.6.3.35
   ATP [cytosol] + H2O [cytosol] + Manganese [periplasm] -> ADP [cytosol] + H+ [cytosol] + Manganese [cytosol] + Phosphate [cytosol]
   Genes: OAECIDCC_01616 or OAECIDCC_02834 or (OAECIDCC_02833 and OAECIDCC_02834 and OAECIDCC_02835 and OAECIDCC_02836)

91. Nickle (Ni+2) ABC transporter (periplasm), EC 3.6.3.24
   ATP [cytosol] + H2O [cytosol] + Nickel [cytosol] -> ADP [cytosol] + H+ [cytosol] + Nickel [periplasm] + Phosphate [cytosol]
   Genes: OAECIDCC_00547 or OAECIDCC_03045

92. Nickel (+2) transport in via permease (no H+)
   Nickel [periplasm] -> Nickel [cytosol]
   Genes: OAECIDCC_03131 or OAECIDCC_04114

93. Nickle (Ni+2) transport out via proton antiport (periplasm)
   H+ [periplasm] + Nickel [cytosol] -> H+ [cytosol] + Nickel [periplasm]
   Genes: OAECIDCC_02038 or OAECIDCC_03278

94. Nickel transport via ABC system (uptake, periplasm), EC 3.6.3.24
   ATP [cytosol] + H2O [cytosol] + Nickel [periplasm] -> ADP [cytosol] + H+ [cytosol] + Nickel [cytosol] + Phosphate [cytosol]
   Genes: OAECIDCC_03045 or OAECIDCC_03921 or (OAECIDCC_01294 and OAECIDCC_01295 and OAECIDCC_01296 and OAECIDCC_01297 and OAECIDCC_01298)

95. Nitrite transport in via proton symport, reversible (periplasm)
   H+ [periplasm] + Nitrite [periplasm] -> H+ [cytosol] + Nitrite [cytosol]
   Genes: OAECIDCC_00425 or OAECIDCC_00455

96. Nitrate transport in via nitrite antiport (periplasm)
   Nitrite [cytosol] + Nitrate [periplasm] -> Nitrite [periplasm] + Nitrate [cytosol]
   Genes: OAECIDCC_00425 or OAECIDCC_01844

97. Zinc (Zn+2) ABC transporter, efflux (periplasm), EC 3.6.3.5
   ATP [cytosol] + H2O [cytosol] + Zinc [cytosol] -> ADP [cytosol] + H+ [cytosol] + Phosphate [cytosol] + Zinc [periplasm]
   Genes: OAECIDCC_00547

98. Zinc transport in via permease (no H+)
   Zinc [periplasm] -> Zinc [cytosol]
   Genes: OAECIDCC_02657

99. Zinc (Zn+2) transport out via proton antiport (periplasm)
   H+ [periplasm] + Zinc [cytosol] -> H+ [cytosol] + Zinc [periplasm]
   Genes: OAECIDCC_02038 or OAECIDCC_03278

100. Zinc (Zn+2) transport via ABC system (periplasm), EC 3.6.3.5
   ATP [cytosol] + H2O [cytosol] + Zinc [periplasm] -> ADP [cytosol] + H+ [cytosol] + Phosphate [cytosol] + Zinc [cytosol]
   Genes: OAECIDCC_00440 or OAECIDCC_01616 or (OAECIDCC_01331 and OAECIDCC_01333) or (OAECIDCC_01332 and OAECIDCC_01333) or (OAECIDCC_01331 and OAECIDCC_01332 and OAECIDCC_01333)

Genes: OAECIDCC_03548, OAECIDCC_03549, OAECIDCC_03551, OAECIDCC_03550, OAECIDCC_00136, OAECIDCC_02332, OAECIDCC_00417, OAECIDCC_04342, OAECIDCC_00547, OAECIDCC_02038, OAECIDCC_03278, OAECIDCC_02657, OAECIDCC_00807, OAECIDCC_01447, OAECIDCC_03108, OAECIDCC_04114, OAECIDCC_01472, OAECIDCC_00141, OAECIDCC_01236, OAECIDCC_01720, OAECIDCC_00063, OAECIDCC_00064, OAECIDCC_00065, OAECIDCC_00066, OAECIDCC_04296, OAECIDCC_04298, OAECIDCC_04299, OAECIDCC_04300, OAECIDCC_01657, OAECIDCC_02682, OAECIDCC_02683, OAECIDCC_01011, OAECIDCC_04305, OAECIDCC_04304, OAECIDCC_01827, OAECIDCC_02901, OAECIDCC_00483, OAECIDCC_02316, OAECIDCC_02833, OAECIDCC_02834, OAECIDCC_02835, OAECIDCC_02836, OAECIDCC_00799, OAECIDCC_02604, OAECIDCC_02948, OAECIDCC_02949, OAECIDCC_02950, OAECIDCC_00072, OAECIDCC_00073, OAECIDCC_00074, OAECIDCC_02661, OAECIDCC_03987, OAECIDCC_04089, OAECIDCC_01449, OAECIDCC_01451, OAECIDCC_01450, OAECIDCC_01955, OAECIDCC_04612, OAECIDCC_03856, OAECIDCC_03858, OAECIDCC_03855, OAECIDCC_03857, OAECIDCC_04082, OAECIDCC_04506, OAECIDCC_01697, OAECIDCC_04679, OAECIDCC_02675, OAECIDCC_00306, OAECIDCC_00438, OAECIDCC_01556, OAECIDCC_01926, OAECIDCC_03481, OAECIDCC_00950, OAECIDCC_00561, OAECIDCC_03921, OAECIDCC_01616, OAECIDCC_02114, OAECIDCC_02022, OAECIDCC_02023, OAECIDCC_02115, OAECIDCC_02021, OAECIDCC_02385, OAECIDCC_02386, OAECIDCC_02387, OAECIDCC_02388, OAECIDCC_03280, OAECIDCC_00301, OAECIDCC_01591, OAECIDCC_03616, OAECIDCC_02213, OAECIDCC_03045, OAECIDCC_03131, OAECIDCC_01294, OAECIDCC_01295, OAECIDCC_01296, OAECIDCC_01297, OAECIDCC_01298, OAECIDCC_00425, OAECIDCC_00455, OAECIDCC_01844, OAECIDCC_00563, OAECIDCC_03341, OAECIDCC_04545, OAECIDCC_04547, OAECIDCC_04548, OAECIDCC_04546, OAECIDCC_03104, OAECIDCC_03106, OAECIDCC_04648, OAECIDCC_00407, OAECIDCC_04697, OAECIDCC_00440, OAECIDCC_01331, OAECIDCC_01333, OAECIDCC_01332

Subsystem: Inorganic Ion Transport and Metabolism